Sulfur metabolism in Helicobacter pylori oki673
Subsystem of 1382925.3 (emmamglass/PATHGENN), a genome-scale metabolic model of Helicobacter pylori oki673. It holds 3 reactions and 2 genes.
The model file names no subsystems; reactions are grouped by the subsystem or pathway that their identifiers have in BiGG, VMH, KEGG or MetaCyc, so a group may be only a fragment of its pathway.
Identifiers like capn:CBG49_08815 are KEGG genes, often of other species, which seem to stand in for this genome's matching genes.

1. 3'-Phospho-5'-Adenylyl Sulfate 3'-Phosphohydrolase, EC 3.1.3.7
   3-phosphoadenylylsulfate + H2O → APS + Phosphate  (cytosol)
   Genes: capn:CBG49_08815

2. dimethyl sulfide:menaquinone oxidoreductase, EC 1.8.5.3
   Methyl sulfide + H2O + mql7 ⇌ DMSO + Menaquinol  (cytosol)
   Genes: baci:B1NLA3E_19170

3. L-Homocysteine Hydrogen-Sulfide-Lyase (Deaminating; 2-Oxobutanoate-Forming), EC 4.4.1.2
   H2O + Homocysteine → NH3 + H+ + 2-Oxobutyrate + H2S  (cytosol)

Genes: capn:CBG49_08815, baci:B1NLA3E_19170